Lactobacillus helveticus strain 459_LHEL (Tjmoutinho/Lactobacillus): Atrazine degradation
Organism: Lactobacillus helveticus
4 reactions and 3 genes.
The model file names no subsystems; reactions are grouped by the subsystem or pathway that their identifiers have in BiGG, VMH, KEGG or MetaCyc, so a group may be only a fragment of its pathway.

- H2O + H+ + Cyromazine ⇌ NH3 + N-Cyclopropylammeline in the cytosol. rxn04779 (EC 3.5.4.-), encoded by 1587_._24_._peg_._443.
- H2O + H+ + N-Cyclopropylammeline ⇌ NH3 + N-Cyclopropylammelide in the cytosol. rxn04780 (EC 3.5.4.-), encoded by 1587_._24_._peg_._443.
- H2O + H+ + N-Cyclopropylammelide ⇌ Cyanuric acid + Cyclopropylamine in the cytosol. rxn04781 (EC 3.5.4.-), encoded by 1587_._24_._peg_._443.
- H2O + Biuret ⇌ NH3 + Allophanate in the cytosol. biuret amidohydrolase (EC 3.5.1.84), encoded by 1587_._24_._peg_._628 or 1587_._24_._peg_._870.